Lactobacillus plantarum strain RI-190 (Tjmoutinho/Lactobacillus): Fatty acid biosynthesis
Organism: Lactiplantibacillus plantarum
18 reactions and 5 genes.
The model file names no subsystems; reactions are grouped by the subsystem or pathway that their identifiers have in BiGG, VMH, KEGG or MetaCyc, so a group may be only a fragment of its pathway.

reaction | equation | compartment | EC | gene rule | PMID
rxn05324_c: Dodecanoyl-[acyl-carrier protein]:malonyl-CoA C-acyltransferase(decarboxylating, oxoacyl- and enoyl-reducing) | NADH + 2 H+ + (2E)-Dodecenoyl-[acp] -> NAD + Dodecanoyl-ACP | cytosol | 1.3.1.9, 2.3.1.86 | 1590_._361_._peg_._1535 | -
rxn05345_c: dodecanoyl-[acyl-carrier-protein]:malonyl-[acyl-carrier-protein] C-acyltransferase (decarboxylating) | Dodecanoyl-ACP + Malonyl-acyl-carrierprotein- -> CO2 + 3-oxotetradecanoyl-acp + ACP | cytosol | 2.3.1.179, 2.3.1.180, 2.3.1.41 | (1590_._361_._peg_._1545 or 1590_._361_._peg_._193) and 1590_._361_._peg_._1541 | -
rxn05458_c: [Acyl-carrier-protein] acetyltransferase | CoA + H+ + hexadecanoyl-acp <-> Palmitoyl-CoA + ACP | cytosol | - | 1590_._361_._peg_._1543 | -
rxn05465_c: Malonyl-CoA:[acyl-carrier-protein] S-malonyltransferase | H+ + Malonyl-CoA + ACP <-> CoA + Malonyl-acyl-carrierprotein- | cytosol | 2.3.1.39, 2.3.1.85, 2.3.1.86 | 1590_._361_._peg_._1543 | -
rxn05346_c: butyryl-[acyl-carrier protein]:malonyl-[acyl-carrier-protein] C-acyltransferase (decarboxylating) | Butyryl-ACP + Malonyl-acyl-carrierprotein- -> CO2 + 3-Oxohexanoyl-[acp] + ACP | cytosol | 2.3.1.179, 2.3.1.180, 2.3.1.41 | (1590_._361_._peg_._1545 or 1590_._361_._peg_._193) and 1590_._361_._peg_._1541 | -
rxn05349_c: acetyl-CoA:[acyl-carrier-protein] S-acetyltransferase | Acetyl-CoA + ACP <-> CoA + Acetyl-ACP | cytosol | 2.3.1.179, 2.3.1.180, 2.3.1.38 | (1590_._361_._peg_._1545 or 1590_._361_._peg_._193) and 1590_._361_._peg_._1541 | -
rxn05347_c: Acyl-[acyl-carrier-protein]:malonyl-[acyl-carrier-protein] C-acyltransferase (decarboxylating) | Malonyl-acyl-carrierprotein- + Acetyl-ACP -> CO2 + Acetoacetyl-ACP + ACP | cytosol | 2.3.1.179, 2.3.1.180, 2.3.1.41 | (1590_._361_._peg_._1545 or 1590_._361_._peg_._193) and 1590_._361_._peg_._1541 | -
rxn05350_c: hexanoyl-[acyl-carrier protein]:malonyl-[acyl-carrier-protein] C-acyltransferase (decarboxylating) | H+ + Hexanoyl-ACP + Malonyl-acyl-carrierprotein- -> CO2 + 3-oxooctanoyl-acp + ACP | cytosol | 2.3.1.179, 2.3.1.180, 2.3.1.41 | (1590_._361_._peg_._1545 or 1590_._361_._peg_._193) and 1590_._361_._peg_._1541 | -
rxn05348_c: Decanoyl-[acyl-carrier protein]:malonyl-[acyl-carrier-protein] C-acyltransferase (decarboxylating) | Decanoyl-ACP + Malonyl-acyl-carrierprotein- -> CO2 + 3-oxododecanoyl-acp + ACP | cytosol | 2.3.1.179, 2.3.1.180, 2.3.1.41 | (1590_._361_._peg_._1545 or 1590_._361_._peg_._193) and 1590_._361_._peg_._1541 | -
rxn05344_c: Tetradecanoyl-[acyl-carrier protein]:malonyl-[acyl-carrier-protein] C-acyltransferase (decarboxylating) | Myristoyl-ACP + Malonyl-acyl-carrierprotein- -> CO2 + 3-oxohexadecanoyl-acp + ACP | cytosol | 2.3.1.179, 2.3.1.180, 2.3.1.41 | (1590_._361_._peg_._1545 or 1590_._361_._peg_._193) and 1590_._361_._peg_._1541 | -
rxn05343_c: Octanoyl-[acyl-carrier protein]:malonyl-[acyl-carrier-protein] C-acyltransferase (decarboxylating) | Octanoyl-ACP + Malonyl-acyl-carrierprotein- -> CO2 + 3-oxodecanoyl-acp + ACP | cytosol | 2.3.1.179, 2.3.1.180, 2.3.1.41 | (1590_._361_._peg_._1545 or 1590_._361_._peg_._193) and 1590_._361_._peg_._1541 | -
rxn05327_c: Decanoyl-[acyl-carrier protein]:malonyl-CoA C-acyltransferase(decarboxylating, oxoacyl- and enoyl-reducing) | NADH + 2 H+ + (2E)-Decenoyl-[acp] -> NAD + Decanoyl-ACP | cytosol | 1.3.1.9, 2.3.1.86 | 1590_._361_._peg_._1535 | -
rxn05322_c: Butyryl-[acyl-carrier protein]:malonyl-CoA C-acyltransferase(decarboxylating, oxoacyl- and enoyl-reducing) | NADH + 2 H+ + But-2-enoyl-[acyl-carrier protein] -> NAD + Butyryl-ACP | cytosol | 1.3.1.9, 2.3.1.86 | 1590_._361_._peg_._1535 | -
rxn07579_c: rxn07579 | NADH + H+ + (2E)-Octadecenoyl-[acp] <-> NAD + Stearoyl-[acyl-carrier protein] | cytosol | 1.3.1.-, 1.3.1.9 | 1590_._361_._peg_._1535 | -
rxn05325_c: Octanoyl-[acyl-carrier protein]:malonyl-CoA C-acyltransferase(decarboxylating, oxoacyl- and enoyl-reducing) | NADH + H+ + (2E)-Octenoyl-[acp] -> NAD + Octanoyl-ACP | cytosol | 1.3.1.9, 2.3.1.86 | 1590_._361_._peg_._1535 | -
rxn05328_c: Hexadecanoyl-[acyl-carrier protein]:malonyl-CoA C-acyltransferase(decarboxylating, oxoacyl- and enoyl-reducing) | NADH + H+ + (2E)-Hexadecenoyl-[acp] -> NAD + hexadecanoyl-acp | cytosol | 1.3.1.9, 2.3.1.86 | 1590_._361_._peg_._1535 | -
rxn05323_c: Tetradecanoyl-[acyl-carrier protein]:malonyl-CoA C-acyltransferase(decarboxylating, oxoacyl- and enoyl-reducing) | NADH + 2 H+ + (2E)-Tetradecenoyl-[acp] -> NAD + Myristoyl-ACP | cytosol | 1.3.1.9, 2.3.1.86 | 1590_._361_._peg_._1535 | -
rxn05326_c: Hexanoyl-[acyl-carrier protein]:malonyl-CoA C-acyltransferase(decarboxylating, oxoacyl- and enoyl-reducing) | NADH + H+ + (2E)-Hexenoyl-[acp] -> NAD + Hexanoyl-ACP | cytosol | 1.3.1.9, 2.3.1.86 | 1590_._361_._peg_._1535 | -

Genes: 1590_._361_._peg_._1545, 1590_._361_._peg_._193, 1590_._361_._peg_._1541, 1590_._361_._peg_._1535, 1590_._361_._peg_._1543